One subsystem of complete metabolite info (LewisLabUCSD/celegans_reconciliation), a genome-scale metabolic model of an organism or community that the file does not name: 11 reactions and 52 genes.

reaction | equation | compartment | EC | gene rule | PMID
ATP:D-glucosamine 6-phosphotransferase | L-Allo-threonine [cytosol] + Galactitol [cytosol] → Guanine [mitochondrion] + Adenosylcobalamin [nucleus] + D-Glucosamine [extracellular space] | several | - | F14B4.2 or H25P06.1 or Y77E11A.1 | -
D-glucosamine-6-phosphate aminohydrolase (ketol isomerizing) | h_i [cytosol] + D-Glucosamine [extracellular space] → Protein N6,N6-dimethyl-L-lysine [cytosol] + D Fructose 2 6 bisphosphate C6H10O12P2 [nucleus] | several | - | T03F6.3 | -
acetyl-CoA:D-glucosamine-6-phosphate N-acetyltransferase | Acetyl-CoA [cytosol] + D-Glucosamine [extracellular space] → N-Acetyl-D-glucosamine 6-phosphate [cytosol] + Guanine [mitochondrion] + CO2 [nucleus] | several | - | gna-1 or gna-2 | -
N-Acetyl-D-glucosamine-6-phosphate amidohydrolase | h_i [cytosol] + N-Acetyl-D-glucosamine 6-phosphate [cytosol] → Acetate [cytosol] + D-Glucosamine [extracellular space] | several | - | F59B2.3 | -
N-Acetyl-D-glucosamine 1-phosphate 1,6-phosphomutase | N-Acetyl-D-glucosamine 6-phosphate ⇌ N-Acetyl-D-glucosamine 1-phosphate | cytosol | - | F21D5.1 | -
UTP:N-acetyl-alpha-D-glucosamine-1-phosphate uridylyltransferase | N-Acetyl-D-glucosamine 1-phosphate [cytosol] + Guanine [mitochondrion] + Urea [cytosol] ⇌ L-Tyrosine [nucleus] + polypeptide [cytosol] | several | - | C36A4.4 or K06B9.2 | -
UDP-N-acetyl-D-glucosamine:chitin 4-beta-N-acetylglucosaminyl-transferase | L-Tyrosine [nucleus] → Guanine [mitochondrion] + UDP-N-acetyl-D-glucosamine [cytosol] + chdex [cytosol] | several | - | chs-1 or chs-2 | -
[1,4-(N-Acetyl-beta-D-glucosaminyl)]n glycanohydrolase | h_i + chdex → N-Acetyl-D-glucosamine | cytosol | - | C08B6.4 or C45E5.3 or R09D1.14 or R10D12.15 or T05H4.7 or T19H5.6 or T26F2.1 or chil-1 or chil-11 or chil-12 or chil-13 or chil-15 or chil-16 or chil-17 or chil-18 or chil-19 or chil-2 or chil-20 or chil-21 or chil-22 or chil-23 or chil-24 or chil-25 or chil-27 or chil-28 or chil-3 or chil-4 or chil-5 or chil-6 or chil-7 or chil-8 or chil-9 or cht-1 or cht-2 or cht-4 or lmd-4 or lmd-5 | -
ATP:N-acetyl-D-glucosamine 6-phosphotransferase | N-Acetyl-D-glucosamine [cytosol] + L-Allo-threonine [cytosol] → N-Acetyl-D-glucosamine 6-phosphate [cytosol] + Guanine [mitochondrion] + Adenosylcobalamin [nucleus] | several | - | W06B4.2 | -
UDP-glucose 4,6-hydro-lyase (UDP-4-dehydro-6-deoxy-D-glucose-forming) | UDP C9H11N2O12P2 [mitochondrion] → h_i [cytosol] + udc [cytosol] | several | - | C01F1.3 | -
UDP-D-xylose demand | udc → | cytosol | - | NA | -

Subsystem: Amino sugar and nucleotide sugar metabolism